One subsystem of 712118.0 (lanl/friendlyNets), a genome-scale metabolic model of Actinomyces sp. oral taxon 172: 3 reactions.
The model file names no subsystems; reactions are grouped by the subsystem or pathway that their identifiers have in BiGG, VMH, KEGG or MetaCyc, so a group may be only a fragment of its pathway.

1. RXN-9277, EC 1.14.13.-
   NADPH + O2 + H+ + 3-Octaprenyl-4-hydroxybenzoate => 3,4-dihydroxy-5-all-trans-octaprenylbenzoate + H2O + NADP  (cytosol)

2. 3-octaprenyl-4,5-dihydroxybenzoate methyltransferase, EC 2.1.1.114
   S-Adenosyl-L-methionine + 3,4-dihydroxy-5-all-trans-octaprenylbenzoate => S-Adenosyl-homocysteine + H+ + 3-(3,7,11,15,19,23-octamethyltetracosa-2,6,10,14,18,22-hexaenyl) -4-hydroxy-5-methoxy-benzoic acid  (cytosol)

3. RXN-9283, EC 4.1.1.-
   3-(3,7,11,15,19,23-octamethyltetracosa-2,6,10,14,18,22-hexaenyl) -4-hydroxy-5-methoxy-benzoic acid + H+ => CO2 + 2-Octaprenyl-6-methoxyphenol  (cytosol)

Subsystem: ubiquinol-8 biosynthesis (eukaryotic)